Pathway: Methane metabolism - Bacillus subtilis BSn5
KEGG pathway bsn00680
Organism: Bacillus subtilis BSn5 (Prokaryotes > Bacteria > Bacilli > Bacillus)
Derived from the reference map by orthology, which does not show that the pathway is active here.
Only part of this genome's gene assignments is listed here.
Class: Metabolism > Energy metabolism

[Formaldehyde assimilation, ribulose monophosphate pathway (module M00345, complete in this genome)]
1) D-Ribulose 5-phosphate + Formaldehyde <=> D-arabino-Hex-3-ulose 6-phosphate (R05338, EC 4.1.2.43). Catalysed by 3-hexulose-6-phosphate synthase: BSn5_13315.
2) D-arabino-Hex-3-ulose 6-phosphate <=> D-Fructose 6-phosphate (R05339, EC 5.3.1.27). Catalysed by 6-phospho-3-hexuloisomerase: BSn5_13310.
3) D-Fructose 6-phosphate => D-Fructose 1,6-bisphosphate. ATP + D-Fructose 6-phosphate <=> ADP + D-Fructose 1,6-bisphosphate (R00756, EC 2.7.1.11). Catalysed by 6-phosphofructokinase 1: BSn5_05425.
4) D-Fructose 1,6-bisphosphate <=> D-Glyceraldehyde 3-phosphate. D-Fructose 1,6-bisphosphate <=> Glycerone phosphate + D-Glyceraldehyde 3-phosphate (R01068, EC 4.1.2.13). Catalysed by fructose-bisphosphate aldolase, class II: BSn5_09510.

[Serine biosynthesis, glycerate-3P => serine (module M00020, complete in this genome)]
1) 3-Phospho-D-glycerate => 3-Phosphonooxypyruvate. 3-Phospho-D-glycerate + NAD+ <=> 3-Phosphonooxypyruvate + NADH + H+ (R01513, EC 1.1.1.95). Catalysed by D-3-phosphoglycerate dehydrogenase / 2-oxoglutarate reductase: BSn5_00640, BSn5_02025.
2) 3-Phosphonooxypyruvate => O-Phospho-L-serine. O-Phospho-L-serine + 2-Oxoglutarate <=> 3-Phosphonooxypyruvate + L-Glutamate (R04173, EC 2.6.1.52). Catalysed by phosphoserine aminotransferase: BSn5_16885.
3) O-Phospho-L-serine => L-Serine. O-Phospho-L-serine + H2O <=> L-Serine + Orthophosphate (R00582, EC 3.1.3.3). Catalysed by phosphoserine phosphatase: BSn5_05300.

[Coenzyme M biosynthesis (module M00358, partly present)]
1) Phosphoenolpyruvate => (2R)-O-Phospho-3-sulfolactate. (2R)-O-Phospho-3-sulfolactate <=> Sulfite + Phosphoenolpyruvate (R07476, EC 4.4.1.19). Catalysed by phosphosulfolactate synthase: BSn5_17370.
2) (2R)-O-Phospho-3-sulfolactate => (2R)-3-Sulfolactate. (2R)-O-Phospho-3-sulfolactate + H2O <=> (2R)-3-Sulfolactate + Orthophosphate (R05789, EC 3.1.3.71). Catalysed by 2-phosphosulfolactate phosphatase: BSn5_17365.
3) (2R)-3-Sulfolactate => 3-Sulfopyruvate. (2R)-3-Sulfolactate + NAD+ <=> 3-Sulfopyruvate + NADH + H+ (R07136, EC 1.1.1.37). Catalysed by malate dehydrogenase: BSn5_05390.
4) 3-Sulfopyruvate => Sulfoacetaldehyde. Reaction R05774.
5) Sulfoacetaldehyde => Coenzyme M. Reaction R09153.

[Further reactions]
  Glycine => L-Serine. 5,10-Methylenetetrahydrofolate + Glycine + H2O <=> Tetrahydrofolate + L-Serine (R00945, EC 2.1.2.1). Catalysed by glycine hydroxymethyltransferase: glyA (BSn5_09400).
  2-Phospho-D-glycerate <=> Phosphoenolpyruvate. 2-Phospho-D-glycerate <=> Phosphoenolpyruvate + H2O (R00658, EC 4.2.1.11). Catalysed by enolase 1/2/3: eno (BSn5_07880).
  Oxaloacetate => (S)-Malate. (S)-Malate + NAD+ <=> Oxaloacetate + NADH + H+ (R00342, EC 1.1.1.37). Catalysed by malate dehydrogenase: BSn5_05390.
  Acetate <=> Acetyl phosphate. ATP + Acetate <=> ADP + Acetyl phosphate (R00315, EC 2.7.2.1). Catalysed by acetate kinase: BSn5_05575.
  Acetyl phosphate <=> Acetyl-CoA. Acetyl-CoA + Orthophosphate <=> CoA + Acetyl phosphate (R00230, EC 2.3.1.8). Catalysed by phosphate acetyltransferase: eutD (BSn5_09820).
  Acetate <=> Acetyl-CoA. ATP + Acetate + CoA <=> AMP + Diphosphate + Acetyl-CoA (R00235, EC 6.2.1.1). Catalysed by acetyl-CoA synthetase: BSn5_05625, BSn5_05695.
  D-Fructose 1,6-bisphosphate => D-Fructose 6-phosphate. D-Fructose 1,6-bisphosphate + H2O <=> D-Fructose 6-phosphate + Orthophosphate (R00762, EC 3.1.3.11). Catalysed by fructose-1,6-bisphosphatase II: glpX (BSn5_09495); fructose-1,6-bisphosphatase III: BSn5_11080.
  L-Serine => 5,10-Methylenetetrahydromethanopterin. L-Serine + 5,6,7,8-Tetrahydromethanopterin <=> 5,10-Methylenetetrahydromethanopterin + Glycine + H2O (R09099, EC 2.1.2.1). Catalysed by glycine hydroxymethyltransferase: glyA.
  2-Phospho-D-glycerate <=> 3-Phospho-D-glycerate (R01518, EC 5.4.2.12). Catalysed by 2,3-bisphosphoglycerate-independent phosphoglycerate mutase: BSn5_07885.
  Formate => CO2. Formate + NAD+ <=> H+ + CO2 + NADH (R00519, EC 1.17.1.9). Catalysed by formate dehydrogenase major subunit: BSn5_04395, BSn5_18040.
  S-(Hydroxymethyl)glutathione => S-Formylglutathione. S-(Hydroxymethyl)glutathione + NAD+ <=> S-Formylglutathione + NADH + H+ (R06983, EC 1.1.1.284). Catalysed by S-(hydroxymethyl)glutathione dehydrogenase / alcohol dehydrogenase: BSn5_04190.

[Modules complete in this genome]
  Serine biosynthesis, glycerate-3P => serine (M00020)
  Formaldehyde assimilation, ribulose monophosphate pathway (M00345)
